# Carbon metabolism - Legionella cherrii
KEGG pathway lcj01200
Organism: Legionella cherrii (Prokaryotes > Bacteria > other Gammaproteobacteria > Legionella)
Genes are placed on KEGG's reference pathway by orthology. The organism may not use every step.
Class: Pathway map

## Glycolysis (Embden-Meyerhof pathway), glucose => pyruvate (module M00001, complete in this genome)
Step 1: alpha-D-Glucose => alpha-D-Glucose 6-phosphate. ATP + alpha-D-Glucose <=> ADP + alpha-D-Glucose 6-phosphate (R01786, EC 2.7.1.2). Catalysed by glucokinase: glk (NCTC11976_00047).
Step 2: alpha-D-Glucose 6-phosphate <=> D-Fructose 6-phosphate (R13199, EC 5.3.1.9). Catalysed by glucose-6-phosphate isomerase: pgi (NCTC11976_01681).
Step 3: D-Fructose 6-phosphate => D-Fructose 1,6-bisphosphate. ATP + D-Fructose 6-phosphate <=> ADP + D-Fructose 1,6-bisphosphate (R00756, EC 2.7.1.11). Catalysed by ATP-dependent phosphofructokinase / diphosphate-dependent phosphofructokinase: pfp (NCTC11976_02649).
Step 4: D-Fructose 1,6-bisphosphate <=> Glycerone phosphate + D-Glyceraldehyde 3-phosphate (R01068, EC 4.1.2.13). Catalysed by fructose-bisphosphate aldolase, class I: fda (NCTC11976_03275).
Step 5: Glycerone phosphate <=> D-Glyceraldehyde 3-phosphate. D-Glyceraldehyde 3-phosphate <=> Glycerone phosphate (R01015, EC 5.3.1.1). Catalysed by triosephosphate isomerase (TIM): tpi (NCTC11976_00338).
Step 6: D-Glyceraldehyde 3-phosphate <=> 3-Phospho-D-glyceroyl phosphate. D-Glyceraldehyde 3-phosphate + Orthophosphate + NAD+ <=> 3-Phospho-D-glyceroyl phosphate + NADH + H+ (R01061, EC 1.2.1.12). Catalysed by glyceraldehyde 3-phosphate dehydrogenase (phosphorylating): gap (NCTC11976_00492).
Step 7: 3-Phospho-D-glyceroyl phosphate <=> 3-Phospho-D-glycerate. ATP + 3-Phospho-D-glycerate <=> ADP + 3-Phospho-D-glyceroyl phosphate (R01512, EC 2.7.2.3). Catalysed by phosphoglycerate kinase: pgk (NCTC11976_00493).
Step 8: 3-Phospho-D-glycerate <=> 2-Phospho-D-glycerate. 2-Phospho-D-glycerate <=> 3-Phospho-D-glycerate (R01518, EC 5.4.2.11, 5.4.2.12). Catalysed by 2,3-bisphosphoglycerate-dependent phosphoglycerate mutase: gpmA (NCTC11976_00536); 2,3-bisphosphoglycerate-independent phosphoglycerate mutase: gpmI (NCTC11976_03253).
Step 9: 2-Phospho-D-glycerate <=> Phosphoenolpyruvate. 2-Phospho-D-glycerate <=> Phosphoenolpyruvate + H2O (R00658, EC 4.2.1.11). Catalysed by enolase 1/2/3: eno (NCTC11976_03061).
Step 10: Phosphoenolpyruvate => Pyruvate. ATP + Pyruvate <=> ADP + Phosphoenolpyruvate (R00200, EC 2.7.1.40). Catalysed by pyruvate kinase: pykA (NCTC11976_00494).

## Citrate cycle (TCA cycle, Krebs cycle) (module M00009, complete in this genome)
Step 1: Acetyl-CoA + Oxaloacetate <=> Citrate. Citrate + CoA <=> Acetyl-CoA + H2O + Oxaloacetate (R00351, EC 2.3.3.1, 2.3.3.5). Catalysed by citrate synthase: gltA_2 (NCTC11976_02420); 2-methylcitrate synthase: prpC_2 (NCTC11976_02197).
Step 2: Citrate => Isocitrate. Citrate <=> cis-Aconitate + H2O (R01325, EC 4.2.1.3). Catalysed by aconitate hydratase A / 2-methylisocitrate dehydratase: acnA (NCTC11976_02324). Then: Isocitrate <=> cis-Aconitate + H2O (R01900, EC 4.2.1.3). Catalysed by aconitate hydratase A / 2-methylisocitrate dehydratase: acnA. Alternatively: Citrate <=> Isocitrate (R01324, EC 4.2.1.3). Catalysed by aconitate hydratase A / 2-methylisocitrate dehydratase: acnA.
Step 3: Isocitrate => 2-Oxoglutarate. Isocitrate + NADP+ <=> Oxalosuccinate + NADPH + H+ (R01899, EC 1.1.1.42). Catalysed by isocitrate dehydrogenase: icd (NCTC11976_02772). Then: Oxalosuccinate <=> 2-Oxoglutarate + CO2 (R00268, EC 1.1.1.42). Catalysed by isocitrate dehydrogenase: icd. Alternatively: Isocitrate + NADP+ <=> 2-Oxoglutarate + CO2 + NADPH + H+ (R00267, EC 1.1.1.42). Catalysed by isocitrate dehydrogenase: icd.
Step 4: 2-Oxoglutarate + Enzyme N6-(lipoyl)lysine => [Dihydrolipoyllysine-residue succinyltransferase] S-succinyldihydrolipoyllysine. 2-Oxoglutarate + Thiamin diphosphate <=> 3-Carboxy-1-hydroxypropyl-ThPP + CO2 (R00621, EC 1.2.4.2). Catalysed by 2-oxoglutarate dehydrogenase E1 component: sucA (NCTC11976_00214). Then: 3-Carboxy-1-hydroxypropyl-ThPP + Enzyme N6-(lipoyl)lysine <=> [Dihydrolipoyllysine-residue succinyltransferase] S-succinyldihydrolipoyllysine + Thiamin diphosphate (R03316, EC 1.2.4.2). Catalysed by 2-oxoglutarate dehydrogenase E1 component: sucA. Alternatively: 2-Oxoglutarate + Enzyme N6-(lipoyl)lysine <=> [Dihydrolipoyllysine-residue succinyltransferase] S-succinyldihydrolipoyllysine + CO2 (R01700, EC 1.2.4.2). Catalysed by 2-oxoglutarate dehydrogenase E1 component: sucA.
Step 5: [Dihydrolipoyllysine-residue succinyltransferase] S-succinyldihydrolipoyllysine => Succinyl-CoA + Enzyme N6-(dihydrolipoyl)lysine. Succinyl-CoA + Enzyme N6-(dihydrolipoyl)lysine <=> CoA + [Dihydrolipoyllysine-residue succinyltransferase] S-succinyldihydrolipoyllysine (R02570, EC 2.3.1.61). Catalysed by 2-oxoglutarate dehydrogenase E2 component (dihydrolipoamide succinyltransferase): sucB (NCTC11976_00213).
Step 6: Enzyme N6-(dihydrolipoyl)lysine => Enzyme N6-(lipoyl)lysine. Enzyme N6-(dihydrolipoyl)lysine + NAD+ <=> Enzyme N6-(lipoyl)lysine + NADH + H+ (R07618, EC 1.8.1.4). Catalysed by dihydrolipoyl dehydrogenase: lpd (NCTC11976_02374).
* Alternative to steps 4-5: 2-Oxoglutarate <=> Succinyl-CoA. 2 Reduced ferredoxin + Succinyl-CoA + CO2 + 2 H+ <=> 2 Oxidized ferredoxin + 2-Oxoglutarate + CoA (R01197, EC 1.2.7.11, 1.2.7.3). Catalysed by 2-oxoglutarate/2-oxoacid ferredoxin oxidoreductase subunit alpha: NCTC11976_02713; 2-oxoglutarate/2-oxoacid ferredoxin oxidoreductase subunit beta: NCTC11976_02712.
Step 7: Succinyl-CoA <=> Succinate. ATP + Succinate + CoA <=> ADP + Orthophosphate + Succinyl-CoA (R00405, EC 6.2.1.5). Catalysed by succinyl-CoA synthetase alpha subunit: sucD (NCTC11976_00211); succinyl-CoA synthetase beta subunit: succ (NCTC11976_00212).
Step 8: Succinate <=> Fumarate. Quinone + Succinate <=> Hydroquinone + Fumarate (R02164, EC 1.3.5.1). Catalysed by succinate dehydrogenase flavoprotein subunit: sdhA (NCTC11976_00216); succinate dehydrogenase iron-sulfur subunit: sdhB (NCTC11976_00215); succinate dehydrogenase cytochrome b subunit: sdhC (NCTC11976_00218); succinate dehydrogenase membrane anchor subunit: sdhD (NCTC11976_00217).
Step 9: Fumarate <=> (S)-Malate. (S)-Malate <=> Fumarate + H2O (R01082, EC 4.2.1.2). Catalysed by fumarate hydratase, class II: fumC_1 (NCTC11976_00376), fumC_2 (NCTC11976_00738).
Step 10: (S)-Malate <=> Oxaloacetate. (S)-Malate + NAD+ <=> Oxaloacetate + NADH + H+ (R00342, EC 1.1.1.37). Catalysed by malate dehydrogenase: mdh_1 (NCTC11976_01289).

## Methylcitrate cycle (module M00982, complete in this genome)
Step 1: Oxaloacetate + Propanoyl-CoA <=> 2-Methylcitrate. 2-Methylcitrate + CoA <=> Propanoyl-CoA + Oxaloacetate + H2O (R00931, EC 2.3.3.5). Catalysed by 2-methylcitrate synthase: prpC_2.
Step 2: 2-Methylcitrate => 2-Methyl-trans-aconitate. Reaction R11263. No gene is listed for this step.
Step 3: 2-Methyl-trans-aconitate => (Z)-But-2-ene-1,2,3-tricarboxylate. Reaction R11264. No gene is listed for this step.
* Alternative to steps 2-3: 2-Methylcitrate => (Z)-But-2-ene-1,2,3-tricarboxylate. 2-Methylcitrate <=> (Z)-But-2-ene-1,2,3-tricarboxylate + H2O (R04424, EC 4.2.1.79). Catalysed by 2-methylcitrate dehydratase: prpD (NCTC11976_02198).
Step 4: (Z)-But-2-ene-1,2,3-tricarboxylate <=> (2S,3R)-3-Hydroxybutane-1,2,3-tricarboxylate. (2S,3R)-3-Hydroxybutane-1,2,3-tricarboxylate <=> (Z)-But-2-ene-1,2,3-tricarboxylate + H2O (R04425, EC 4.2.1.99). Catalysed by aconitate hydratase A / 2-methylisocitrate dehydratase: acnA.
Step 5: (2S,3R)-3-Hydroxybutane-1,2,3-tricarboxylate <=> Succinate. (2S,3R)-3-Hydroxybutane-1,2,3-tricarboxylate <=> Pyruvate + Succinate (R00409, EC 4.1.3.30). Catalysed by methylisocitrate lyase: prpB (NCTC11976_02195).
Step 6: Succinate <=> Fumarate. Reaction R02164 (sdhA, sdhB, sdhC, sdhD), as in step 8 of module M00009.
Step 7: Fumarate <=> (S)-Malate. Reaction R01082 (fumC_1, fumC_2), as in step 9 of module M00009.
Step 8: (S)-Malate <=> Oxaloacetate. Reaction R00342 (mdh_1), as in step 10 of module M00009.

## Entner-Doudoroff pathway, glucose-6P => glyceraldehyde-3P + pyruvate (module M00008, complete in this genome)
Step 1: beta-D-Glucose 6-phosphate => D-Glucono-1,5-lactone 6-phosphate. beta-D-Glucose 6-phosphate + NADP+ <=> D-Glucono-1,5-lactone 6-phosphate + NADPH + H+ (R02736, EC 1.1.1.363, 1.1.1.49). Catalysed by glucose-6-phosphate 1-dehydrogenase: zwf (NCTC11976_00050).
Step 2: D-Glucono-1,5-lactone 6-phosphate => 6-Phospho-D-gluconate. D-Glucono-1,5-lactone 6-phosphate + H2O <=> 6-Phospho-D-gluconate (R02035, EC 3.1.1.31). Catalysed by 6-phosphogluconolactonase: pgl (NCTC11976_00049).
Step 3: 6-Phospho-D-gluconate => 2-Dehydro-3-deoxy-6-phospho-D-gluconate. 6-Phospho-D-gluconate <=> 2-Dehydro-3-deoxy-6-phospho-D-gluconate + H2O (R02036, EC 4.2.1.12). Catalysed by phosphogluconate dehydratase: edd (NCTC11976_00048).
Step 4: 2-Dehydro-3-deoxy-6-phospho-D-gluconate <=> D-Glyceraldehyde 3-phosphate + Pyruvate (R05605, EC 4.1.2.14). Catalysed by 2-dehydro-3-deoxyphosphogluconate aldolase / (4S)-4-hydroxy-2-oxoglutarate aldolase: eda_1 (NCTC11976_00046), eda_2 (NCTC11976_02722).

## Glycine cleavage system (module M00621, complete in this genome)
Step 1: Glycine + Lipoylprotein <=> [Protein]-S8-aminomethyldihydrolipoyllysine + CO2 (R03425, EC 1.4.4.2). Catalysed by glycine cleavage system P protein (glycine dehydrogenase) subunit 1: gcsA (NCTC11976_00523); glycine cleavage system P protein (glycine dehydrogenase) subunit 2: gcsB (NCTC11976_00525).
Step 2: [Protein]-S8-aminomethyldihydrolipoyllysine + Tetrahydrofolate <=> Dihydrolipoylprotein + 5,10-Methylenetetrahydrofolate + Ammonia (R04125, EC 2.1.2.10). Catalysed by glycine cleavage system T protein (aminomethyltransferase): gcvT (NCTC11976_00521).
Step 3: Dihydrolipoylprotein => Lipoylprotein. Dihydrolipoylprotein + NAD+ <=> Lipoylprotein + NADH + H+ (R03815, EC 1.8.1.4). Catalysed by dihydrolipoyl dehydrogenase: lpd.
Step 4: From the substrate of step 2: Glycine + Tetrahydrofolate => Ammonia + 5,10-Methylenetetrahydrofolate. Glycine + Tetrahydrofolate + NAD+ <=> 5,10-Methylenetetrahydrofolate + Ammonia + CO2 + NADH + H+ (R01221, EC 1.4.1.27). Catalysed by glycine cleavage system P protein (glycine dehydrogenase) subunit 1: gcsA; glycine cleavage system P protein (glycine dehydrogenase) subunit 2: gcsB; dihydrolipoyl dehydrogenase: lpd; glycine cleavage system T protein (aminomethyltransferase): gcvT; glycine cleavage system H protein: gcvH (NCTC11976_00522).

## Serine biosynthesis, glycerate-3P => serine (module M00020, complete in this genome)
Step 1: 3-Phospho-D-glycerate => 3-Phosphonooxypyruvate. 3-Phospho-D-glycerate + NAD+ <=> 3-Phosphonooxypyruvate + NADH + H+ (R01513, EC 1.1.1.95). Catalysed by D-3-phosphoglycerate dehydrogenase / 2-oxoglutarate reductase: serA (NCTC11976_01508).
Step 2: 3-Phosphonooxypyruvate => O-Phospho-L-serine. O-Phospho-L-serine + 2-Oxoglutarate <=> 3-Phosphonooxypyruvate + L-Glutamate (R04173, EC 2.6.1.52). Catalysed by phosphoserine aminotransferase: serC (NCTC11976_02417).
Step 3: O-Phospho-L-serine => L-Serine. O-Phospho-L-serine + H2O <=> L-Serine + Orthophosphate (R00582, EC 3.1.3.3). Catalysed by phosphoserine phosphatase: NCTC11976_01509.

## Phosphate acetyltransferase-acetate kinase pathway, acetyl-CoA => acetate (module M00579, complete in this genome)
Step 1: Acetyl-CoA <=> Acetyl phosphate. Acetyl-CoA + Orthophosphate <=> CoA + Acetyl phosphate (R00230, EC 2.3.1.8). Catalysed by phosphate acetyltransferase: pta (NCTC11976_02217).
Step 2: Acetyl phosphate <=> Acetate. ATP + Acetate <=> ADP + Acetyl phosphate (R00315, EC 2.7.2.1). Catalysed by acetate kinase: ackA (NCTC11976_02218).

## Reductive citrate cycle (Arnon-Buchanan cycle) (module M00173, partly present)
Step 1: Acetyl-CoA <=> Pyruvate. 2 Reduced ferredoxin + Acetyl-CoA + CO2 + 2 H+ <=> 2 Oxidized ferredoxin + Pyruvate + CoA (R01196, EC 1.2.7.11). Catalysed by 2-oxoglutarate/2-oxoacid ferredoxin oxidoreductase subunit alpha: NCTC11976_02713; 2-oxoglutarate/2-oxoacid ferredoxin oxidoreductase subunit beta: NCTC11976_02712.
Step 2: Pyruvate => Phosphoenolpyruvate. ATP + Pyruvate + H2O <=> AMP + Phosphoenolpyruvate + Orthophosphate (R00199, EC 2.7.9.2). Catalysed by pyruvate, water dikinase: ppsA (NCTC11976_02785).
Step 3: Phosphoenolpyruvate => Oxaloacetate. Orthophosphate + Oxaloacetate <=> H2O + Phosphoenolpyruvate + CO2 (R00345, EC 4.1.1.31). Catalysed by phosphoenolpyruvate carboxylase: capP (NCTC11976_01245).
Step 4: Oxaloacetate <=> (S)-Malate. Reaction R00342 (mdh_1), as in step 10 of module M00009.
Step 5: (S)-Malate <=> Fumarate. Reaction R01082 (fumC_1, fumC_2), as in step 9 of module M00009.
Step 6: Fumarate <=> Succinate. Reaction R02164 (sdhA, sdhB, sdhC, sdhD), as in step 8 of module M00009.
Step 7: Succinate <=> Succinyl-CoA. Reaction R00405 (sucD, succ), as in step 7 of module M00009.
Step 8: Succinyl-CoA <=> 2-Oxoglutarate. Reaction R01197 (NCTC11976_02713, NCTC11976_02712), as in the alternative to steps 4-5 of module M00009.
Step 9: 2-Oxoglutarate <=> Isocitrate. Reaction R00267 (icd), as in step 3 of module M00009.
Step 10: Isocitrate => cis-Aconitate. Reaction R01900 (acnA), as in step 2 of module M00009.
Step 11: cis-Aconitate => Citrate. Reaction R01325 (acnA), as in step 2 of module M00009.
Step 12: Citrate => (3S)-Citryl-CoA. Reaction R01322. No gene is listed for this step.
Step 13: (3S)-Citryl-CoA => Oxaloacetate + Acetyl-CoA. Reaction R00354. No gene is listed for this step.

## Reductive pentose phosphate cycle (Calvin cycle) (module M00165, partly present)
Step 1: CO2 + D-Ribulose 1,5-bisphosphate => 3-Phospho-D-glycerate. Reaction R00024. No gene is listed for this step.
Step 2: 3-Phospho-D-glycerate <=> 3-Phospho-D-glyceroyl phosphate. Reaction R01512 (pgk), as in step 7 of module M00001.
Step 3: 3-Phospho-D-glyceroyl phosphate <=> D-Glyceraldehyde 3-phosphate. Reaction R01061 (gap), as in step 6 of module M00001.
Step 4: D-Glyceraldehyde 3-phosphate <=> Glycerone phosphate. Reaction R01015 (tpi), as in step 5 of module M00001.
Step 5: D-Glyceraldehyde 3-phosphate + Glycerone phosphate <=> D-Fructose 1,6-bisphosphate. Reaction R01068 (fda), as in step 4 of module M00001.
Step 6: D-Fructose 1,6-bisphosphate => D-Fructose 6-phosphate. Reaction R00762. No gene is listed for this step.
Step 7: D-Fructose 6-phosphate + D-Glyceraldehyde 3-phosphate <=> D-Erythrose 4-phosphate + D-Xylulose 5-phosphate (R01067, EC 2.2.1.1). Catalysed by transketolase: tkt (NCTC11976_00491).
Step 8: D-Erythrose 4-phosphate + Glycerone phosphate => Sedoheptulose 1,7-bisphosphate. Sedoheptulose 1,7-bisphosphate <=> Glycerone phosphate + D-Erythrose 4-phosphate (R01829, EC 4.1.2.13). Catalysed by fructose-bisphosphate aldolase, class I: fda.
Step 9: From the product of step 7: D-Erythrose 4-phosphate + D-Fructose 6-phosphate <=> Sedoheptulose 7-phosphate + D-Glyceraldehyde 3-phosphate. Reaction R08575. No gene is listed for this step.
Step 10: From the product of step 8: Sedoheptulose 1,7-bisphosphate => Sedoheptulose 7-phosphate. Reaction R01845. No gene is listed for this step.
Step 11: Sedoheptulose 7-phosphate + D-Glyceraldehyde 3-phosphate <=> D-Ribose 5-phosphate + D-Xylulose 5-phosphate (R01641, EC 2.2.1.1). Catalysed by transketolase: tkt.
Step 12: D-Ribose 5-phosphate <=> D-Ribulose 5-phosphate (R01056, EC 5.3.1.6). Catalysed by ribose 5-phosphate isomerase A: rpiA_2 (NCTC11976_00561); ribose 5-phosphate isomerase B: rpiB (NCTC11976_02206).
Step 13: From the product of step 11: D-Xylulose 5-phosphate <=> D-Ribulose 5-phosphate. D-Ribulose 5-phosphate <=> D-Xylulose 5-phosphate (R01529, EC 5.1.3.1). Catalysed by ribulose-phosphate 3-epimerase: rpe (NCTC11976_01361).
Step 14: D-Ribulose 5-phosphate => D-Ribulose 1,5-bisphosphate. Reaction R01523. No gene is listed for this step.

## Further reactions
* Acetyl-CoA => Malonyl-CoA. ATP + Acetyl-CoA + HCO3- <=> ADP + Orthophosphate + Malonyl-CoA (R00742, EC 6.4.1.2). Catalysed by acetyl-CoA carboxylase, biotin carboxylase subunit: accC (NCTC11976_03284); acetyl-CoA carboxylase carboxyl transferase subunit alpha: accA (NCTC11976_02803); acetyl-CoA carboxylase carboxyl transferase subunit beta: accD (NCTC11976_02004); acetyl-CoA carboxylase biotin carboxyl carrier protein: accB (NCTC11976_03283).
* 3-Hydroxypropionyl-CoA => Propenoyl-CoA. 3-Hydroxypropionyl-CoA <=> Propenoyl-CoA + H2O (R03045, EC 4.2.1.17). Catalysed by 3-hydroxyacyl-CoA dehydrogenase / enoyl-CoA hydratase / 3-hydroxybutyryl-CoA epimerase: yfcX (NCTC11976_02136).
* Crotonoyl-CoA <=> (S)-3-Hydroxybutanoyl-CoA. (S)-3-Hydroxybutanoyl-CoA <=> Crotonoyl-CoA + H2O (R03026, EC 4.2.1.150, 4.2.1.17). Catalysed by short-chain-enoyl-CoA hydratase: paaF (NCTC11976_01694); 3-hydroxyacyl-CoA dehydrogenase / enoyl-CoA hydratase / 3-hydroxybutyryl-CoA epimerase: yfcX.
* (S)-3-Hydroxybutanoyl-CoA <=> Acetoacetyl-CoA. (S)-3-Hydroxybutanoyl-CoA + NAD+ <=> Acetoacetyl-CoA + NADH + H+ (R01975, EC 1.1.1.35). Catalysed by 3-hydroxyacyl-CoA dehydrogenase / enoyl-CoA hydratase / 3-hydroxybutyryl-CoA epimerase: yfcX; 3-hydroxyacyl-CoA dehydrogenase: fadB_1 (NCTC11976_02016).
* Acetoacetyl-CoA <=> Acetyl-CoA. 2 Acetyl-CoA <=> CoA + Acetoacetyl-CoA (R00238, EC 2.3.1.9). Catalysed by acetyl-CoA C-acetyltransferase: fadI (NCTC11976_00618), atoB (NCTC11976_01880), yfcY (NCTC11976_02135).
* Acetoacetyl-CoA <=> (R)-3-Hydroxybutanoyl-CoA. (R)-3-Hydroxybutanoyl-CoA + NADP+ <=> Acetoacetyl-CoA + NADPH + H+ (R01977, EC 1.1.1.36). Catalysed by acetoacetyl-CoA reductase: fabG_1 (NCTC11976_00193), fabG_2 (NCTC11976_00194), fabG_9 (NCTC11976_02916).
* Hydrogen peroxide => Oxygen. 2 Hydrogen peroxide <=> Oxygen + 2 H2O (R00009, EC 1.11.1.6). Catalysed by catalase: katA (NCTC11976_02849).
* Glyoxylate + L-Glutamate => 2-Oxoglutarate + Glycine. Glycine + 2-Oxoglutarate <=> Glyoxylate + L-Glutamate (R00372, EC 2.6.1.44). Catalysed by alanine-glyoxylate transaminase / (R)-3-amino-2-methylpropionate-pyruvate transaminase: dgdA (NCTC11976_02502).
* Glyoxylate => Glycine. L-Alanine + Glyoxylate <=> Pyruvate + Glycine (R00369, EC 2.6.1.44). Catalysed by alanine-glyoxylate transaminase / (R)-3-amino-2-methylpropionate-pyruvate transaminase: dgdA.
* Glycine => L-Serine. 5,10-Methylenetetrahydrofolate + Glycine + H2O <=> Tetrahydrofolate + L-Serine (R00945, EC 2.1.2.1). Catalysed by glycine hydroxymethyltransferase: glyA (NCTC11976_01613).
* beta-D-Glucose 6-phosphate => D-Glucono-1,5-lactone 6-phosphate. beta-D-Glucose 6-phosphate + NAD+ <=> D-Glucono-1,5-lactone 6-phosphate + NADH + H+ (R10907, EC 1.1.1.363). Catalysed by glucose-6-phosphate 1-dehydrogenase: zwf.
* (S)-Malate <=> Pyruvate. (S)-Malate + NAD+ <=> Pyruvate + CO2 + NADH + H+ (R00214, EC 1.1.1.38). Catalysed by malate dehydrogenase (oxaloacetate-decarboxylating): sfcA_1 (NCTC11976_01010), maeB_1 (NCTC11976_01480), sfcA_2 (NCTC11976_01949).
* Acetate => Acetyl-CoA. ATP + Acetate + CoA <=> AMP + Diphosphate + Acetyl-CoA (R00235, EC 6.2.1.1). Catalysed by acetyl-CoA synthetase: acsB (NCTC11976_00502).
* 10-Formyltetrahydrofolate => 5,10-Methenyltetrahydrofolate. 5,10-Methenyltetrahydrofolate + H2O <=> 10-Formyltetrahydrofolate + H+ (R01655, EC 3.5.4.9). Catalysed by methylenetetrahydrofolate dehydrogenase (NADP+) / methenyltetrahydrofolate cyclohydrolase: FolD (NCTC11976_01965).
* 5,10-Methenyltetrahydrofolate => 5,10-Methylenetetrahydrofolate. 5,10-Methylenetetrahydrofolate + NADP+ <=> 5,10-Methenyltetrahydrofolate + NADPH (R01220, EC 1.5.1.5). Catalysed by methylenetetrahydrofolate dehydrogenase (NADP+) / methenyltetrahydrofolate cyclohydrolase: FolD.
* Fumarate <=> Succinate. Fumarate + Coenzyme M + Coenzyme B <=> Succinate + Coenzyme M 7-mercaptoheptanoylthreonine-phosphate heterodisulfide (R10660, EC 1.3.4.1). Catalysed by fumarate reductase (CoM/CoB) subunit A: nadB_2 (NCTC11976_02789).
* 3-Oxopropanoate => Acetyl-CoA. 3-Oxopropanoate + CoA + NAD+ <=> Acetyl-CoA + CO2 + NADH + H+ (R00705, EC 1.2.1.18, 1.2.1.27). Catalysed by malonate-semialdehyde dehydrogenase (acetylating) / methylmalonate-semialdehyde dehydrogenase: mmsA (NCTC11976_00500).
* 3-Oxopropanoate => Acetyl-CoA. 3-Oxopropanoate + CoA + NADP+ <=> Acetyl-CoA + CO2 + NADPH + H+ (R00706, EC 1.2.1.18). Catalysed by malonate-semialdehyde dehydrogenase (acetylating) / methylmalonate-semialdehyde dehydrogenase: mmsA.
* (S)-Malate <=> Pyruvate + CO2. (S)-Malate + NADP+ <=> Pyruvate + CO2 + NADPH + H+ (R00216, EC 1.1.1.40). Catalysed by malate dehydrogenase (oxaloacetate-decarboxylating)(NADP+): maeB_2 (NCTC11976_03106).
* O-Acetyl-L-serine + Hydrogen sulfide => L-Cysteine. O-Acetyl-L-serine + Hydrogen sulfide <=> L-Cysteine + Acetate (R00897, EC 2.5.1.47). Catalysed by cysteine synthase: cysK (NCTC11976_00733).
* D-Ribose 5-phosphate <=> 5-Phospho-alpha-D-ribose 1-diphosphate. ATP + D-Ribose 5-phosphate <=> AMP + 5-Phospho-alpha-D-ribose 1-diphosphate (R01049, EC 2.7.6.1). Catalysed by ribose-phosphate pyrophosphokinase: prs_1 (NCTC11976_00204), prs_2 (NCTC11976_02182).
* Pyruvate => Acetyl-CoA. Pyruvate + CoA + NAD+ <=> Acetyl-CoA + CO2 + NADH + H+ (R00209, EC 1.2.1.104). Catalysed by pyruvate dehydrogenase E1 component: aceE_1 (NCTC11976_02376); dihydrolipoyl dehydrogenase: lpd; pyruvate dehydrogenase E2 component (dihydrolipoyllysine-residue acetyltransferase): aceF (NCTC11976_02375).
* 2-Oxoglutarate => Succinyl-CoA. 2-Oxoglutarate + CoA + NAD+ <=> Succinyl-CoA + CO2 + NADH + H+ (R08549, EC 1.2.1.105). Catalysed by 2-oxoglutarate dehydrogenase E1 component: sucA; dihydrolipoyl dehydrogenase: lpd; 2-oxoglutarate dehydrogenase E2 component (dihydrolipoamide succinyltransferase): sucB.
* alpha-D-Glucose 6-phosphate <=> beta-D-Fructose 6-phosphate (R02740, EC 5.3.1.9). Catalysed by glucose-6-phosphate isomerase: pgi.
* L-Serine => Ammonia + Pyruvate. L-Serine <=> Pyruvate + Ammonia (R00220, EC 4.3.1.17). Catalysed by L-serine dehydratase: sdhL (NCTC11976_02799).
* Formate => CO2. Formate + NAD+ <=> H+ + CO2 + NADH (R00519, EC 1.17.1.9). Catalysed by formate dehydrogenase: NCTC11976_02300.
* Formaldehyde => Formate. S-Formylglutathione + H2O <=> Formate + Glutathione (R00527, EC 3.1.2.12). Catalysed by S-formylglutathione hydrolase: frmC (NCTC11976_03005).
* Formaldehyde => Formate. S-(Hydroxymethyl)glutathione + NAD+ <=> S-Formylglutathione + NADH + H+ (R06983, EC 1.1.1.284). Catalysed by S-(hydroxymethyl)glutathione dehydrogenase / alcohol dehydrogenase: frmA (NCTC11976_03006).
* Links beta-D-Glucose and D-Glucono-1,5-lactone. beta-D-Glucose + NAD+ <=> D-Glucono-1,5-lactone + NADH + H+ (R01520, EC 1.1.1.47). Catalysed by glucose 1-dehydrogenase: ycdF (NCTC11976_00901).
* Links beta-D-Glucose and D-Glucono-1,5-lactone. beta-D-Glucose + NADP+ <=> D-Glucono-1,5-lactone + NADPH + H+ (R01521, EC 1.1.1.47). Catalysed by glucose 1-dehydrogenase: ycdF.

## Modules complete in this genome
* Serine biosynthesis, glycerate-3P => serine (M00020)
* Citrate cycle, first carbon oxidation, oxaloacetate => 2-oxoglutarate (M00010)
* Citrate cycle, second carbon oxidation, 2-oxoglutarate => oxaloacetate (M00011)
* Glycolysis, core module involving three-carbon compounds (M00002)
* PRPP biosynthesis, ribose-5P => PRPP (M00005)
* Glycolysis (Embden-Meyerhof pathway), glucose => pyruvate (M00001)
* Entner-Doudoroff pathway, glucose-6P => glyceraldehyde-3P + pyruvate (M00008)
* Citrate cycle (TCA cycle, Krebs cycle) (M00009)
* Glycine cleavage system (M00621)
* Phosphate acetyltransferase-acetate kinase pathway, acetyl-CoA => acetate (M00579)
* CAM (Crassulacean acid metabolism), dark (M00168)
* Pyruvate oxidation, pyruvate => acetyl-CoA (M00307)
* Methylcitrate cycle (M00982)
